One subsystem of Ca_iYZ766_16-Jun-2014 (riyeyan/iCac-F1ATPase), a genome-scale metabolic model of Clostridium acetobutylicum ATCC 824: 4 reactions and 4 genes.

1. Hydrogen ferredoxin oxidoreductase, EC 1.12.7.2
   Reduced ferredoxin + 2 H+ <-> Oxidized ferredoxin + Hydrogen  (cytoplasm)
   Genes: CAC0028 and CAC3230

2. Ferredoxin NAD oxidoreductase, EC 1.18.1.3
   Reduced ferredoxin + H+ + NAD+ <-> Oxidized ferredoxin + NADH  (cytoplasm)

3. Ferredoxin NADP reductase, EC 1.18.1.2
   Reduced ferredoxin + H+ + NADP+ <-> Oxidized ferredoxin + NADPH  (cytoplasm)

4. flavodoxin reductase (NADPH), EC 1.2.7.-
   Oxidized flavodoxin + H+ + NADP+ -> Reduced flavodoxin + NADPH  (cytoplasm)
   Genes: CAC2229 or CAC2499

Subsystem: H2 Synthesis